Pathway: Porphyrin metabolism - Halomonas sp. 'Soap Lake #7'
KEGG pathway haso00860
Organism: Halomonas sp. 'Soap Lake #7' (Prokaryotes > Bacteria > other Gammaproteobacteria > Halomonas)
Projected from a reference pathway through KEGG orthologs, so not all of it need apply to this organism.
Class: Metabolism > Metabolism of cofactors and vitamins

Porphyrins are a group of chemical compounds with the backbone ring structure consisting of four linked pyrrole units. Metal complexes of porphyrins, as well as those of corrinoids with the one-carbon shorter ring structure, play important biological roles. They include iron-containing heme, magnesium-containing chlorophyll, nickel-containing coenzyme F430 and cobalt-containing cobamide (such as vitamin B12 coenzyme) as shown in this map.

[Heme biosynthesis, plants and bacteria, glutamate => heme (module M00121, complete in this genome)]
1) L-Glutamate => L-Glutamyl-tRNA(Glu). tRNA(Glu) + L-Glutamate + ATP <=> L-Glutamyl-tRNA(Glu) + Diphosphate + AMP (R05578, EC 6.1.1.17). Catalysed by glutamyl-tRNA synthetase: B2G49_03125.
2) L-Glutamyl-tRNA(Glu) => (S)-4-Amino-5-oxopentanoate. L-Glutamyl-tRNA(Glu) + NADPH + H+ <=> (S)-4-Amino-5-oxopentanoate + tRNA(Glu) + NADP+ (R04109, EC 1.2.1.70). Catalysed by glutamyl-tRNA reductase: B2G49_03850.
3) (S)-4-Amino-5-oxopentanoate => 5-Aminolevulinate. 5-Aminolevulinate <=> (S)-4-Amino-5-oxopentanoate (R02272, EC 5.4.3.8). Catalysed by glutamate-1-semialdehyde 2,1-aminomutase: B2G49_18975.
4) 5-Aminolevulinate => Porphobilinogen. 2 5-Aminolevulinate <=> Porphobilinogen + 2 H2O (R00036, EC 4.2.1.24). Catalysed by porphobilinogen synthase: B2G49_21780, B2G49_09440.
5) Porphobilinogen => Hydroxymethylbilane. 4 Porphobilinogen + H2O <=> Hydroxymethylbilane + 4 Ammonia (R00084, EC 2.5.1.61). Catalysed by hydroxymethylbilane synthase: B2G49_18065.
6) Hydroxymethylbilane => Uroporphyrinogen III. Hydroxymethylbilane <=> Uroporphyrinogen III + H2O (R03165, EC 4.2.1.75). Catalysed by uroporphyrinogen-III synthase: B2G49_18070.
7) Uroporphyrinogen III => Coproporphyrinogen III. Uroporphyrinogen III <=> Coproporphyrinogen III + 4 CO2 (R03197, EC 4.1.1.37). Catalysed by uroporphyrinogen decarboxylase: B2G49_17700.
8) Coproporphyrinogen III => Protoporphyrinogen IX. Coproporphyrinogen III + Oxygen <=> Protoporphyrinogen IX + 2 CO2 + 2 H2O (R03220, EC 1.3.3.3). Catalysed by coproporphyrinogen III oxidase: B2G49_13390. Alternatively: Coproporphyrinogen III + 2 S-Adenosyl-L-methionine <=> Protoporphyrinogen IX + 2 CO2 + 2 L-Methionine + 2 5'-Deoxyadenosine (R06895, EC 1.3.98.3). Catalysed by oxygen-independent coproporphyrinogen III oxidase: B2G49_00240.
9) Protoporphyrinogen IX => Protoporphyrin. Protoporphyrinogen IX + 3 Acceptor <=> Protoporphyrin + 3 Reduced acceptor (R12605, EC 1.3.99.-). Catalysed by protoporphyrinogen IX oxidase: B2G49_09780, B2G49_18965.
10) Protoporphyrin => Heme. Protoporphyrin + Fe2+ <=> Heme + 2 H+ (R00310, EC 4.98.1.1). Catalysed by protoporphyrin/coproporphyrin ferrochelatase: B2G49_11160.

[Cobalamin biosynthesis, cobyrinate a,c-diamide => cobalamin (module M00122, complete in this genome)]
1) Cob(II)yrinate a,c diamide => Adenosyl cobyrinate a,c diamide. 2 ATP + 2 Cob(II)yrinate a,c diamide + [Reduced NADPH---hemoprotein reductase] <=> 2 Triphosphate + 2 Adenosyl cobyrinate a,c diamide + [Oxidized NADPH---hemoprotein reductase] (R12184, EC 2.5.1.17). Catalysed by cob(I)alamin adenosyltransferase: B2G49_04975, B2G49_09395.
2) Adenosyl cobyrinate a,c diamide => Adenosyl cobyrinate hexaamide. Adenosyl cobyrinate a,c diamide + 4 L-Glutamine + 4 ATP + 4 H2O <=> Adenosyl cobyrinate hexaamide + 4 L-Glutamate + 4 Orthophosphate + 4 ADP (R05225, EC 6.3.5.10). Catalysed by adenosylcobyric acid synthase: B2G49_08960.
3) Adenosyl cobyrinate hexaamide => Adenosyl cobinamide. ATP + Adenosyl cobyrinate hexaamide + (R)-1-Aminopropan-2-ol <=> ADP + Orthophosphate + Adenosyl cobinamide (R07302, EC 6.3.1.10). Catalysed by adenosylcobinamide-phosphate synthase: B2G49_09500.
4) Adenosyl cobinamide => Adenosyl cobinamide phosphate. Adenosyl cobinamide + ATP <=> Adenosyl cobinamide phosphate + ADP (R05221, EC 2.7.1.156). Catalysed by adenosylcobinamide kinase / adenosylcobinamide-phosphate guanylyltransferase: B2G49_09475, B2G49_09490. Alternatively: Adenosyl cobinamide + GTP <=> Adenosyl cobinamide phosphate + GDP (R06558, EC 2.7.1.156). Catalysed by adenosylcobinamide kinase / adenosylcobinamide-phosphate guanylyltransferase: B2G49_09475, B2G49_09490.
* Alternative to steps 3-4: Adenosyl cobyrinate hexaamide => Adenosyl cobinamide phosphate. Adenosyl cobyrinate hexaamide + D-1-Aminopropan-2-ol O-phosphate + ATP <=> Adenosyl cobinamide phosphate + ADP + Orthophosphate (R06529, EC 6.3.1.10). Catalysed by adenosylcobinamide-phosphate synthase: B2G49_09500.
5) Adenosyl cobinamide phosphate => Adenosine-GDP-cobinamide. Adenosyl cobinamide phosphate + GTP <=> Adenosine-GDP-cobinamide + Diphosphate (R05222, EC 2.7.7.62). Catalysed by adenosylcobinamide kinase / adenosylcobinamide-phosphate guanylyltransferase: B2G49_09475, B2G49_09490.
6) New starting compound: Dimethylbenzimidazole => N1-(5-Phospho-alpha-D-ribosyl)-5,6-dimethylbenzimidazole. Nicotinate D-ribonucleotide + Dimethylbenzimidazole <=> Nicotinate + N1-(5-Phospho-alpha-D-ribosyl)-5,6-dimethylbenzimidazole + H+ (R04148, EC 2.4.2.21). Catalysed by nicotinate-nucleotide--dimethylbenzimidazole phosphoribosyltransferase: B2G49_09505.
7) N1-(5-Phospho-alpha-D-ribosyl)-5,6-dimethylbenzimidazole => alpha-Ribazole. N1-(5-Phospho-alpha-D-ribosyl)-5,6-dimethylbenzimidazole + H2O <=> alpha-Ribazole + Orthophosphate (R04594, EC 3.1.3.73). Catalysed by alpha-ribazole phosphatase: B2G49_20665, B2G49_09480.
8) Adenosine-GDP-cobinamide + alpha-Ribazole => Cobamide coenzyme. Cobamide coenzyme + GMP <=> Adenosine-GDP-cobinamide + alpha-Ribazole (R05223, EC 2.7.8.26). Catalysed by adenosylcobinamide-GDP ribazoletransferase: B2G49_09485.

[Siroheme biosynthesis, glutamyl-tRNA => siroheme (module M00846, complete in this genome)]
1) L-Glutamyl-tRNA(Glu) => (S)-4-Amino-5-oxopentanoate. Reaction R04109 (B2G49_03850), as in step 2 of module M00121.
2) (S)-4-Amino-5-oxopentanoate => 5-Aminolevulinate. Reaction R02272 (B2G49_18975), as in step 3 of module M00121.
3) 5-Aminolevulinate => Porphobilinogen. Reaction R00036 (B2G49_21780, B2G49_09440), as in step 4 of module M00121.
4) Porphobilinogen => Hydroxymethylbilane. Reaction R00084 (B2G49_18065), as in step 5 of module M00121.
5) Hydroxymethylbilane => Uroporphyrinogen III. Reaction R03165 (B2G49_18070), as in step 6 of module M00121.
6) Uroporphyrinogen III => Precorrin 2. 2 S-Adenosyl-L-methionine + Uroporphyrinogen III <=> 2 S-Adenosyl-L-homocysteine + Precorrin 2 (R03194, EC 2.1.1.107). Catalysed by uroporphyrin-III C-methyltransferase / precorrin-2 dehydrogenase / sirohydrochlorin ferrochelatase: B2G49_01720; uroporphyrin-III C-methyltransferase: B2G49_18075.
7) Precorrin 2 => Sirohydrochlorin. Precorrin 2 + NAD+ <=> Sirohydrochlorin + NADH + H+ (R03947, EC 1.3.1.76). Catalysed by uroporphyrin-III C-methyltransferase / precorrin-2 dehydrogenase / sirohydrochlorin ferrochelatase: B2G49_01720.
8) Sirohydrochlorin => Siroheme. Siroheme + 2 H+ <=> Fe2+ + Sirohydrochlorin (R02864, EC 4.99.1.4). Catalysed by uroporphyrin-III C-methyltransferase / precorrin-2 dehydrogenase / sirohydrochlorin ferrochelatase: B2G49_01720.

[Cobalamin biosynthesis, aerobic, uroporphyrinogen III => precorrin 2 => cobyrinate a,c-diamide (module M00925, partly present)]
1) Uroporphyrinogen III => Precorrin 2. Reaction R03194 (B2G49_01720, B2G49_18075), as in step 6 of module M00846.
2) Precorrin 2 => Precorrin 3A. S-Adenosyl-L-methionine + Precorrin 2 <=> S-Adenosyl-L-homocysteine + Precorrin 3A + H+ (R03948, EC 2.1.1.130). Catalysed by precorrin-2/cobalt-factor-2 C20-methyltransferase: B2G49_09365.
3) Precorrin 3A => Precorrin 3B. Precorrin 3A + Oxygen + NADH + H+ <=> Precorrin 3B + NAD+ + H2O (R05217, EC 1.14.13.83). Catalysed by precorrin-3B synthase: B2G49_09375.
4) Precorrin 3B => Precorrin 4. S-Adenosyl-L-methionine + Precorrin 3B <=> S-Adenosyl-L-homocysteine + Precorrin 4 (R05180, EC 2.1.1.131). Catalysed by precorrin-3B C17-methyltransferase / cobalt-factor III methyltransferase: B2G49_09360.
5) Precorrin 4 => Precorrin 5. S-Adenosyl-L-methionine + Precorrin 4 <=> S-Adenosyl-L-homocysteine + Precorrin 5 (R05181, EC 2.1.1.133). Catalysed by precorrin-4/cobalt-precorrin-4 C11-methyltransferase: B2G49_09340.
6) Precorrin 5 => Precorrin 6X. Precorrin 6X + Acetate + S-Adenosyl-L-homocysteine <=> Precorrin 5 + S-Adenosyl-L-methionine + H2O (R05219, EC 2.1.1.152). Catalysed by precorrin-6A synthase: B2G49_09335.
7) Precorrin 6X => Precorrin 6Y. Precorrin 6Y + NADP+ <=> Precorrin 6X + NADPH + H+ (R05150, EC 1.3.1.54). Catalysed by precorrin-6A/cobalt-precorrin-6A reductase: B2G49_09355.
8) Precorrin 6Y => Precorrin 8X. 2 S-Adenosyl-L-methionine + Precorrin 6Y <=> 2 S-Adenosyl-L-homocysteine + Precorrin 8X + CO2 (R05149, EC 2.1.1.132). Catalysed by precorrin-6B C5,15-methyltransferase / cobalt-precorrin-6B C5,C15-methyltransferase: B2G49_09350.
9) Precorrin 8X <=> Hydrogenobyrinate (R05177, EC 5.4.99.61). Catalysed by precorrin-8X/cobalt-precorrin-8 methylmutase: cobH (B2G49_09370).
10) Hydrogenobyrinate => Hydrogenobyrinate a,c diamide. Hydrogenobyrinate + 2 L-Glutamine + 2 ATP + 2 H2O <=> Hydrogenobyrinate a,c diamide + 2 Orthophosphate + 2 L-Glutamate + 2 ADP (R05224, EC 6.3.5.9). Catalysed by cobyrinic acid a,c-diamide synthase: B2G49_09390.
11) Hydrogenobyrinate a,c diamide => Cob(II)yrinate a,c diamide. Hydrogenobyrinate a,c diamide + Cobalt ion + ATP + H2O <=> Cob(II)yrinate a,c diamide + Orthophosphate + ADP + H+ (R05227, EC 6.6.1.2). Catalysed by cobaltochelatase CobN: B2G49_01005, B2G49_09380.

[Cobalamin biosynthesis, anaerobic, uroporphyrinogen III => sirohydrochlorin => cobyrinate a,c-diamide (module M00924, partly present)]
1) Uroporphyrinogen III => Precorrin 2. Reaction R03194 (B2G49_01720, B2G49_18075), as in step 6 of module M00846.
2) Precorrin 2 => Sirohydrochlorin. Reaction R03947 (B2G49_01720), as in step 7 of module M00846.
3) Sirohydrochlorin => Cobalt-sirohydrochlorin. Reaction R05807. No gene is listed for this step.
4) Cobalt-sirohydrochlorin => Cobalt-factor III. Cobalt-sirohydrochlorin + S-Adenosyl-L-methionine <=> Cobalt-factor III + S-Adenosyl-L-homocysteine (R05808, EC 2.1.1.151). Catalysed by precorrin-2/cobalt-factor-2 C20-methyltransferase: B2G49_09365.
5) Cobalt-factor III => Cobalt-precorrin 4. S-Adenosyl-L-methionine + Cobalt-factor III + Reduced acceptor <=> S-Adenosyl-L-homocysteine + Cobalt-precorrin 4 + Acceptor (R11580, EC 2.1.1.272). Catalysed by precorrin-3B C17-methyltransferase / cobalt-factor III methyltransferase: B2G49_09360.
6) Cobalt-precorrin 4 => Cobalt-precorrin 5A. Cobalt-precorrin 4 + S-Adenosyl-L-methionine <=> Cobalt-precorrin 5A + S-Adenosyl-L-homocysteine (R05810, EC 2.1.1.271). Catalysed by precorrin-4/cobalt-precorrin-4 C11-methyltransferase: B2G49_09340.
7) Cobalt-precorrin 5A => Cobalt-precorrin 5B. Cobalt-precorrin 5A + H2O <=> Cobalt-precorrin 5B + Acetaldehyde (R07772, EC 3.7.1.12). Catalysed by cobalt-precorrin 5A hydrolase: B2G49_09345.
8) Cobalt-precorrin 5B => Cobalt-precorrin 6. Reaction R07773. No gene is listed for this step.
9) Cobalt-precorrin 6 => Cobalt-dihydro-precorrin 6. Cobalt-precorrin 6 + NADH + H+ <=> Cobalt-dihydro-precorrin 6 + NAD+ (R05812, EC 1.3.1.106). Catalysed by precorrin-6A/cobalt-precorrin-6A reductase: B2G49_09355.
10) Cobalt-dihydro-precorrin 6 => Cobalt-precorrin 7. Cobalt-dihydro-precorrin 6 + S-Adenosyl-L-methionine <=> Cobalt-precorrin 7 + S-Adenosyl-L-homocysteine + CO2 (R07774, EC 2.1.1.196). Catalysed by precorrin-6B C5,15-methyltransferase / cobalt-precorrin-6B C5,C15-methyltransferase: B2G49_09350.
11) Cobalt-precorrin 7 => Cobalt-precorrin 8. Cobalt-precorrin 7 + S-Adenosyl-L-methionine <=> Cobalt-precorrin 8 + S-Adenosyl-L-homocysteine (R07775, EC 2.1.1.289). Catalysed by precorrin-6B C5,15-methyltransferase / cobalt-precorrin-6B C5,C15-methyltransferase: B2G49_09350.
12) Cobalt-precorrin 8 <=> Cobyrinate (R05814, EC 5.4.99.60). Catalysed by precorrin-8X/cobalt-precorrin-8 methylmutase: cobH.
13) Cobyrinate => Cob(II)yrinate a,c diamide. Cobyrinate + 2 L-Glutamine + 2 ATP + 2 H2O <=> Cob(II)yrinate a,c diamide + 2 L-Glutamate + 2 ADP + 2 Orthophosphate (R05815, EC 6.3.5.11). Catalysed by cobyrinic acid a,c-diamide synthase: B2G49_09390.

[Further reactions]
* Coproporphyrin III => Fe-coproporphyrin III. Fe-coproporphyrin III + 2 H+ <=> Coproporphyrin III + Fe2+ (R11329, EC 4.99.1.9). Catalysed by protoporphyrin/coproporphyrin ferrochelatase: B2G49_11160.
* Glycine => 5-Aminolevulinate. Succinyl-CoA + Glycine <=> 5-Aminolevulinate + CoA + CO2 (R00830, EC 2.3.1.37). Catalysed by 5-aminolevulinate synthase: B2G49_16530.
* Cob(I)yrinate a,c diamide => Adenosyl cobyrinate a,c diamide. Cob(I)yrinate a,c diamide + ATP <=> Adenosyl cobyrinate a,c diamide + Triphosphate (R05220, EC 2.5.1.17). Catalysed by cob(I)alamin adenosyltransferase: B2G49_04975, B2G49_09395.
* Uroporphyrinogen I => Coproporphyrinogen I. Uroporphyrinogen I <=> Coproporphyrinogen I + 4 CO2 (R04972, EC 4.1.1.37). Catalysed by uroporphyrinogen decarboxylase: B2G49_17700.
* Protoporphyrin => Magnesium protoporphyrin. ATP + Protoporphyrin + Magnesium cation + H2O <=> ADP + Orthophosphate + Magnesium protoporphyrin + 2 H+ (R03877, EC 6.6.1.1). Catalysed by magnesium chelatase subunit D: B2G49_09400.
* Fe2+ => Fe3+. Oxygen + 4 Fe2+ + 4 H+ <=> 4 Fe3+ + 2 H2O (R00078, EC 1.16.3.1). Catalysed by bacterioferritin: B2G49_13650.
* Heme => Heme O. Heme + H2O + trans,trans-Farnesyl diphosphate <=> Heme O + Diphosphate (R07411, EC 2.5.1.141). Catalysed by heme o synthase: B2G49_02015.
* Heme O => Heme A. Heme O + H2O + 2 Acceptor <=> Heme A + 2 Reduced acceptor (R07412, EC 1.17.99.9). Catalysed by heme a synthase: B2G49_07860.
* Heme => Biliverdin-IX-delta + Fe2+. Heme + 3 Reduced acceptor + 3 Oxygen <=> Biliverdin-IX-delta + CO + Fe2+ + 3 Acceptor + 3 H2O (R11816, EC 1.14.99.58). Catalysed by heme oxygenase (biliverdin-IX-beta and delta-forming): B2G49_15775.
* Heme => Biliverdin-IX-beta + Fe2+. Heme + 3 Reduced acceptor + 3 Oxygen <=> Biliverdin-IX-beta + CO + Fe2+ + 3 Acceptor + 3 H2O (R11817, EC 1.14.99.58). Catalysed by heme oxygenase (biliverdin-IX-beta and delta-forming): B2G49_15775.
* Cob(I)alamin => Cobamide coenzyme. ATP + Cob(I)alamin <=> Triphosphate + Cobamide coenzyme (R01492, EC 2.5.1.17). Catalysed by cob(I)alamin adenosyltransferase: B2G49_04975, B2G49_09395.
* L-Threonine O-3-phosphate => D-1-Aminopropan-2-ol O-phosphate. L-Threonine O-3-phosphate <=> D-1-Aminopropan-2-ol O-phosphate + CO2 (R06530, EC 4.1.1.81). Catalysed by threonine-phosphate decarboxylase: B2G49_09495.
* Cobinamide => Adenosyl cobinamide. ATP + Cobinamide <=> Triphosphate + Adenosyl cobinamide (R07268, EC 2.5.1.17). Catalysed by cob(I)alamin adenosyltransferase: B2G49_04975, B2G49_09395.

[Compounds on the reference map, across all species]
L-Glutamate; Heme; Glycine; L-Threonine; Cobamide coenzyme; 5-Aminolevulinate; Bilirubin; Biliverdin; Cytochrome c; Cob(II)alamin; Siroheme; Cob(I)alamin; Porphobilinogen; Aquacob(III)alamin; Hydroxymethylbilane; Uroporphyrinogen III; Protoporphyrinogen IX; Hemoglobin; Chlorophyllide; Protoporphyrin; Precorrin 2; Uroporphyrin III; 4,5-Dioxopentanoate; Cyanocobalamin; Protochlorophyllide; L-Glutamyl-tRNA(Glu); Transferrin[Fe(II)]2; Dimethylbenzimidazole; Transferrin[Fe(III)]2; (R)-1-Aminopropan-2-ol; Coproporphyrinogen III; Aminoimidazole ribotide; Magnesium protoporphyrin; (S)-4-Amino-5-oxopentanoate; D-1-Aminopropan-2-ol O-phosphate; Magnesium protoporphyrin monomethyl ester; N1-(5-Phospho-alpha-D-ribosyl)-5,6-dimethylbenzimidazole; Chlorophyll a; Chlorophyll b; Uroporphyrinogen I; Uroporphyrin I; Coproporphyrinogen I; Coproporphyrin I; Coproporphyrin III; Precorrin 3A; Cobyrinate; Cobinamide; alpha-Ribazole; Coenzyme F430; Sirohydrochlorin; Apoferritin; Apotransferrin; Oxyhemoglobin; Myoglobin; Cytochrome a; Catalase; Peroxidase; (3Z)-Phycocyanobilin; Bilirubin beta-diglucuronide; L-Urobilinogen; I-Urobilinogen; D-Urobilinogen; L-Urobilin; Urobilin; D-Urobilin; Pheophytin a; Bacteriopheophytin; (3Z)-Phycoerythrobilin; (3Z)-Phytochromobilin; Precorrin 6Y; Precorrin 6X; Hydrogenobyrinate; Precorrin 3B; Precorrin 4; Precorrin 8X; Precorrin 5; Hydrogenobyrinate a,c diamide; Cob(II)yrinate a,c diamide; Cob(I)yrinate a,c diamide; Adenosyl cobyrinate a,c diamide; Adenosyl cobyrinate hexaamide; Adenosyl cobinamide; Adenosyl cobinamide phosphate; Adenosine-GDP-cobinamide; Bacteriochlorophyll a; Bacteriochlorophyll b; Cobalt-sirohydrochlorin; Cobalt-precorrin 4; Cobalt-precorrin 6; Cobalt-dihydro-precorrin 6; Cobalt-precorrin 8; 15,16-Dihydrobiliverdin; 13(1)-Hydroxy-magnesium-protoporphyrin IX 13-monomethyl ester; 13(1)-Oxo-magnesium-protoporphyrin IX 13-monomethyl ester; Divinylprotochlorophyllide; Divinyl chlorophyllide a; Divinylchlorophyll a; Zn-Bacteriochlorophyll a; L-Threonine O-3-phosphate; Fe2+; Fe3+; Heme A; Heme O; Cobalt-precorrin 5A; Cobalt-precorrin 5B; Cobalt-precorrin 7; 7(1)-Hydroxychlorophyllide a; Chlorophyllide b; Cobalt-factor III; Pheophorbide a; Red chlorophyll catabolite; Pyropheophorbide a; Primary fluorescent chlorophyll catabolite; 7(1)-Hydroxychlorophyll a; 3-Vinylbacteriochlorophyllide a; 3-Hydroxyethylbacteriochlorophyllide a; 3-Hydroxyethylchlorophyllide a; Bacteriochlorophyllide a; Bacteriochlorophyllide b; 8-Ethyl-12-methyl-3-vinylbacteriochlorophyllide d; Bacteriochlorophyllide d; Bacteriochlorophyllide c; Bacteriochlorophyll d; Bacteriochlorophyll c; Ferritin; 5-Oxo-delta-bilirubin; Geranylgeranyl bacteriochlorophyllide a; Fe-coproporphyrin III; 8,12-Diethyl-3-vinylbacteriochlorophyllide d; 12-Ethyl-8-propyl-3-vinylbacteriochlorophyllide d; 12-Ethyl-8-isobutyl-3-vinylbacteriochlorophyllide d; 8-Ethyl-12-methylbacteriochlorophyllide d; 8,12-Diethylbacteriochlorophyllide d; 12-Ethyl-8-propylbacteriochlorophyllide d; 12-Ethyl-8-isobutylbacteriochlorophyllide d; Geranylgeranyl bacteriochlorophyllide b; Nickel-sirohydrochlorin; Nickel-sirohydrochlorin a,c-diamide; 15,17(3)-Seco-F430-17(3)-acid; Bacteriochlorophyllide e; Biliverdin-IX-delta; Biliverdin-IX-beta; 5-Hydroxybenzimidazole; 12,18-Didecarboxysiroheme; Dihydro-heme d1; Heme d1; 5-Methoxybenzimidazole; 5-Methoxy-6-methylbenzimidazole

[Modules complete in this genome]
* Heme biosynthesis, plants and bacteria, glutamate => heme (M00121)
* Cobalamin biosynthesis, cobyrinate a,c-diamide => cobalamin (M00122)
* Siroheme biosynthesis, glutamyl-tRNA => siroheme (M00846)

[Related pathways]
* Purine metabolism; Alanine, aspartate and glutamate metabolism; Glycine, serine and threonine metabolism; Riboflavin metabolism
